One subsystem of AGORA2 Escherichia coli 96 0939, a genome-scale metabolic model of Escherichia coli 96 0939, version 2.01: 8 reactions and 13 genes.

reaction | equation | compartment | EC | gene rule | PMID
2-Dehydro-3-deoxy-L-arabinonate hydro-lyase | 2-Dehydro-3-deoxy-L-pentonate => 2,5-Dioxopentanoate + Water | cytosol | 4.2.1.43 | BE40_RS12250 or BE40_RS12340 or WP_000048190.1 or WP_000169624.1 | -
L-ascorbate 6-phosphate lactonase | L-ascorbate-6-phosphate + Water => 3-keto-L-gulonate-6-phosphate + proton | cytosol | 3.1.1.- | BE40_RS00830 | -
galactarate dehydratase | D-Galactarate => 5-Dehydro-4-deoxy-D-glucarate + Water | cytosol | 4.2.1.42 | BE40_RS06345 or (BE40_RS02925 or WP_001226597.1) | -
5-dehydro-4-deoxyglucarate aldolase | 5-Dehydro-4-deoxy-D-glucarate => 2-Hydroxy-3-oxopropanoate + Pyruvate | cytosol | 4.1.2.20 | BE40_RS06355 | -
2-dehydro-3-deoxyglucarate aldolase (EC 4.1.2.20) | 2-Hydroxy-3-oxopropanoate + Pyruvate <=> 2-Dehydro-3-deoxy-D-glucarate | cytosol | 4.1.2.20 | BE40_RS06355 | -
glucarate dehydratase | D-glucarate(2-) => 5-Dehydro-4-deoxy-D-glucarate + Water | cytosol | 4.2.1.40 | WP_000098255.1 or WP_000250627.1 or BE40_RS08020 | -
D-glucarate hydro-lyase | D-glucarate(2-) => 2-Dehydro-3-deoxy-D-glucarate + Water | cytosol | 4.2.1.40 | WP_000250627.1 or WP_000098255.1 or BE40_RS08020 | -
L-Gulono-1,4-lactone lactonohydrolase | L-gulono-1,4-lactone + Water <=> L-gulonate + proton | cytosol | - | WP_000635546.1 | -

Subsystem: Ascorbate and aldarate metabolism